thiazole component of thiamine diphosphate biosynthesis I in an organism or community that the file does not name
Subsystem of filtered-Reactions.tbl (DriesClose/Validation-PaRMMoSaHN), a genome-scale metabolic model of an organism or community that the file does not name. It holds 5 reactions and 7 genes.

1. 1-Deoxy-D-xylulose-5-phosphate pyruvate-lyase (carboxylating), EC 2.2.1.7, 4.1.3.37
   H+ + Pyruvate + Glyceraldehyde3-phosphate => CO2 + 1-deoxy-D-xylulose5-phosphate  (cytosol)
   Genes: BCPNCO_10670 or BCPNCO_19650
   KEGG R05636; MetaNetX MNXR97831

2. thiazole synthase, EC 2.8.1.10
   1-deoxy-D-xylulose5-phosphate + C-terminal Gly-NH-CH(2)-C(O)SH residue + Iminoglycine => 2 H2O + (2R,5Z)-4-methyl-5-[2-(phosphonatooxy)ethylidene]-2,5-dihydro-1,3-thiazole-2-carboxylate + C-terminal Gly-Gly residue  (cytosol)
   Genes: BCPNCO_14940

3. 2-iminoacetate synthase, EC 4.1.99.19
   NADPH + S-Adenosyl-L-methionine + L-Tyrosine => H+ + NADP + L-Methionine + 5'-Deoxyadenosine + Iminoglycine + p-Cresol  (cytosol)
   Genes: BCPNCO_14935

4. RXN-9787, EC 2.8.1.7
   L-Cysteine + a [ThiI sulfur-carrier protein]-L-cysteine => L-Alanine + a ThiI persulfide  (cytosol)
   Genes: BCPNCO_11450 or BCPNCO_15190 or BCPNCO_16820

5. RXN-9788, EC 2.8.1.7
   2 Reducedferredoxin + a ThiI persulfide + Adenylated-ThiS-Proteins => AMP + 2 Oxidizedferredoxin + a [ThiI sulfur-carrier protein]-L-cysteine + C-terminal Gly-NH-CH(2)-C(O)SH residue  (cytosol)
   Genes: BCPNCO_11450 or BCPNCO_15190 or BCPNCO_16820